A KEGG organism pathway
Organism: Populus nigra (Lombardy poplar) (Eukaryotes > Plants > Eudicots > Willow family) (part 3 of 5)
Genes are placed on KEGG's reference pathway by orthology. The organism may not use every step.

[Reaction sequence 40]
3. Phenylpyruvate <=> L-Phenylalanine. L-Phenylalanine + 2-Oxoglutarate <=> Phenylpyruvate + L-Glutamate (R00694, EC 2.6.1.1, 2.6.1.5, 2.6.1.9). Catalysed by aspartate aminotransferase, chloroplastic: 133674373, 133689398; tyrosine aminotransferase: 133670655, 133670979, 133671646, 133671705, 133672836, 133672920, 133702672; histidinol-phosphate aminotransferase: 133670242; aspartate aminotransferase, cytoplasmic: 133674943, 133688033, 133688640; aspartate aminotransferase, mitochondrial: 133681433, 133688827; bifunctional aspartate aminotransferase and glutamate/aspartate-prephenate aminotransferase: 133672487, 133695174.

[Reaction sequence 41 (genes listed for only part of it)]
1. L-Tryptophan <=> Tryptamine. L-Tryptophan <=> Tryptamine + CO2 (R00685, EC 4.1.1.105, 4.1.1.28). Catalysed by aromatic-L-amino-acid/L-tryptophan decarboxylase: 133668960, 133668975, 133668990, 133692603, 133698517.
2. Tryptamine <=> Serotonin. Reaction R12659. No gene is listed for this step.
3. Serotonin <=> N-Acetylserotonin. Acetyl-CoA + Serotonin <=> CoA + N-Acetylserotonin (R02911, EC 2.3.1.87). Catalysed by aralkylamine N-acetyltransferase: 133676552, 133705605.
4. N-Acetylserotonin <=> Melatonin. S-Adenosyl-L-methionine + N-Acetylserotonin <=> S-Adenosyl-L-homocysteine + Melatonin (R03130, EC 2.1.1.4). Catalysed by caffeic acid 3-O-methyltransferase / acetylserotonin O-methyltransferase / flavone 3'-O-methyltransferase: 133675947, 133678544, 133680856, 133680968, 133682250, 133682854, 133682858, 133682905, 133690742, 133690806, 133690883, 133692952, 133703911; acetylserotonin O-methyltransferase, plant: 133668239, 133669078, 133669116, 133679699, 133679814, 133699126, 133699988, 133703839, 133703962.

[Reaction sequence 42]
1. p-Coumaroyl-CoA <=> Isoliquiritigenin. p-Coumaroyl-CoA + 3 Malonyl-CoA + NADPH + H+ <=> Isoliquiritigenin + 4 CoA + 3 CO2 + NADP+ + H2O (R06568, EC 2.3.1.170). Catalysed by chalcone synthase: 133678369, 133680869, 133680870, 133681977, 133701260, 133701261, 133701262.
2. Isoliquiritigenin <=> Liquiritigenin (R06556, EC 5.5.1.6). Catalysed by chalcone isomerase: 133706174.

[Further reactions]
- trans,trans-Farnesyl diphosphate <=> Presqualene diphosphate. 2 trans,trans-Farnesyl diphosphate <=> Diphosphate + Presqualene diphosphate (R00702, EC 2.5.1.21). Catalysed by farnesyl-diphosphate farnesyltransferase: 133679078, 133679726, 133698189.
- Presqualene diphosphate <=> Squalene. Presqualene diphosphate + NADPH + H+ <=> Diphosphate + Squalene + NADP+ (R02872, EC 2.5.1.21). Catalysed by farnesyl-diphosphate farnesyltransferase: 133679078, 133679726, 133698189.
- Squalene <=> (S)-2,3-Epoxysqualene. Squalene + Oxygen + [Reduced NADPH---hemoprotein reductase] <=> (S)-2,3-Epoxysqualene + [Oxidized NADPH---hemoprotein reductase] + H2O (R02874, EC 1.14.14.17). Catalysed by squalene monooxygenase: 133668154, 133668640, 133673544, 133676300, 133690526, 133694982.
- Lanosterol <=> 4,4-Dimethyl-5alpha-cholesta-8,14,24-trien-3beta-ol. Lanosterol + 3 [Reduced NADPH---hemoprotein reductase] + 3 Oxygen <=> 4,4-Dimethyl-5alpha-cholesta-8,14,24-trien-3beta-ol + Formate + 3 [Oxidized NADPH---hemoprotein reductase] + 4 H2O (R05640, EC 1.14.14.154). Catalysed by sterol 14alpha-demethylase: 133680593, 133701554.
- 4,4-Dimethyl-5alpha-cholesta-8,14,24-trien-3beta-ol <=> 14-Demethyllanosterol. 14-Demethyllanosterol + NADP+ <=> 4,4-Dimethyl-5alpha-cholesta-8,14,24-trien-3beta-ol + NADPH + H+ (R05639, EC 1.3.1.70). Catalysed by Delta14-sterol reductase: 133689608.
- Zymosterol <=> Fecosterol. S-Adenosyl-L-methionine + Zymosterol <=> S-Adenosyl-L-homocysteine + Fecosterol (R04427, EC 2.1.1.41). Catalysed by sterol 24-C-methyltransferase: 133677017, 133680239, 133689251.
- Vindoline + Catharanthine <=> 3',4'-Anhydrovinblastine (R05858). Catalysed by peroxidase PRX1: 133694775.
- Isopentenyl phosphate <=> Isopentenyl diphosphate. ATP + Isopentenyl phosphate <=> ADP + Isopentenyl diphosphate (R10093, EC 2.7.4.26). Catalysed by isopentenyl phosphate kinase: 133697399.
- (S)-2,3-Epoxysqualene <=> beta-Amyrin (R06469, EC 5.4.99.39). Catalysed by beta-amyrin synthase: 133672503, 133672619, 133681460, 133682242.
- beta-Amyrin <=> Oleanolic acid. beta-Amyrin + 3 Oxygen + 3 [Reduced NADPH---hemoprotein reductase] <=> Oleanolic acid + 3 [Oxidized NADPH---hemoprotein reductase] + 4 H2O (R10924, EC 1.14.14.126). Catalysed by beta-amyrin 28-monooxygenase: 133668260, 133668664, 133669573, 133669618, 133672462, 133673658, 133673707, 133673731, 133674009, 133674798, 133689537, 133702138, 133703435.
- (+)-Pinoresinol <=> Lariciresinol. Lariciresinol + NADP+ <=> (+)-Pinoresinol + NADPH + H+ (R10225, EC 1.23.1.1). Catalysed by pinoresinol/lariciresinol reductase: 133692775, 133699112, 133700753.
- Lariciresinol <=> Secoisolariciresinol. Secoisolariciresinol + NADP+ <=> Lariciresinol + NADPH + H+ (R10226, EC 1.23.1.2). Catalysed by pinoresinol/lariciresinol reductase: 133692775, 133699112, 133700753.
- 4-Hydroxybenzoate + all-trans-Polyprenyl diphosphate <=> 4-Hydroxy-3-polyprenylbenzoate. all-trans-Polyprenyl diphosphate + 4-Hydroxybenzoate <=> 4-Hydroxy-3-polyprenylbenzoate + Diphosphate (R05000, EC 2.5.1.39). Catalysed by 4-hydroxybenzoate polyprenyltransferase: 133694790, 133694792.
- 2-Methoxy-6-all-trans-polyprenyl-1,4-benzoquinol <=> 5-Methoxy-2-methyl-3-(all-trans-polyprenyl)benzene-1,4-diol. S-Adenosyl-L-methionine + 2-Methoxy-6-all-trans-polyprenyl-1,4-benzoquinol <=> S-Adenosyl-L-homocysteine + 5-Methoxy-2-methyl-3-(all-trans-polyprenyl)benzene-1,4-diol (R09737, EC 2.1.1.201). Catalysed by 2-methoxy-6-polyprenyl-1,4-benzoquinol methylase: 133673885.
- Indoleglycerol phosphate <=> Indole. Indoleglycerol phosphate <=> Indole + D-Glyceraldehyde 3-phosphate (R02340, EC 4.2.1.20). Catalysed by tryptophan synthase alpha chain: 133691241, 133693724; tryptophan synthase beta chain: 133680894, 133702557, 133703881; tryptophan synthase beta chain: 133670518.
- Canthaxanthin <=> Phoenicoxanthin. Canthaxanthin + 2 Reduced ferredoxin + H+ + Oxygen <=> Phoenicoxanthin + 2 Oxidized ferredoxin + H2O (R07568, EC 1.14.15.24). Catalysed by beta-carotene 3-hydroxylase: 133670480, 133681128, 133698714.
- Phoenicoxanthin <=> Astaxanthin. Phoenicoxanthin + 2 Reduced ferredoxin + H+ + Oxygen <=> Astaxanthin + 2 Oxidized ferredoxin + H2O (R07572, EC 1.14.15.24). Catalysed by beta-carotene 3-hydroxylase: 133670480, 133681128, 133698714.
- L-Arogenate <=> L-Phenylalanine. L-Arogenate <=> L-Phenylalanine + H2O + CO2 (R00691, EC 4.2.1.51, 4.2.1.91). Catalysed by arogenate/prephenate dehydratase: 133680599, 133698542, 133699280, 133702716, 133704049.
- L-Glutamate + L-Cysteine => gamma-L-Glutamyl-L-cysteine. ATP + L-Glutamate + L-Cysteine <=> ADP + Orthophosphate + gamma-L-Glutamyl-L-cysteine (R00894, EC 6.3.2.2). Catalysed by glutamate---cysteine ligase: 133687961, 133702103.
- beta-Sitosterol <=> Stigmasterol. beta-Sitosterol + NADPH + H+ + Oxygen <=> Stigmasterol + NADP+ + 2 H2O (R07489, EC 1.14.19.41). Catalysed by sterol 22-desaturase: 133699862.
- 24-Methylenecholesterol <=> 24-epi-Campesterol. 24-Methylenecholesterol + NADPH + H+ <=> 24-epi-Campesterol + NADP+ (R11096, EC 1.3.1.-). Catalysed by Delta24-sterol reductase: 133696281, 133705006.
- 24-epi-Campesterol <=> Brassicasterol. 24-epi-Campesterol + NADPH + H+ + Oxygen <=> Brassicasterol + NADP+ + 2 H2O (R11097, EC 1.14.19.41). Catalysed by sterol 22-desaturase: 133699862.
- Campest-4-en-3-one <=> 5alpha-Campestan-3-one. Campest-4-en-3-one + NADPH + H+ <=> 5alpha-Campestan-3-one + NADP+ (R07429, EC 1.3.1.22). Catalysed by steroid 5-alpha-reductase: 133669097, 133677053, 133695285.
- Campestanol <=> 6-Deoxocathasterone. Campestanol + Oxygen + [Reduced NADPH---hemoprotein reductase] <=> 6-Deoxocathasterone + [Oxidized NADPH---hemoprotein reductase] + H2O (R07454, EC 1.14.14.178). Catalysed by steroid 22S-hydroxylase: 133672985, 133694172; steroid 22S-hydroxylase: 133682741, 133686308.
- 6-Deoxocathasterone <=> 6-Deoxoteasterone. 6-Deoxocathasterone + Oxygen <=> 6-Deoxoteasterone + H2O (R07448, EC 1.14.-.-). Catalysed by 3-epi-6-deoxocathasterone 23-monooxygenase: 133672776; 3-epi-6-deoxocathasterone 23-monooxygenase: 133695780, 133701085.
- 6-Deoxoteasterone <=> 3-Dehydro-6-deoxoteasterone. 6-Deoxoteasterone + [Reduced NADPH---hemoprotein reductase] + Oxygen <=> 3-Dehydro-6-deoxoteasterone + [Oxidized NADPH---hemoprotein reductase] + 2 H2O (R12965, EC 1.14.19.79). Catalysed by 3beta,22alpha-dihydroxysteroid 3-dehydrogenase: 133695635, 133704919.
- 6-Oxocampestanol <=> Cathasterone. 6-Oxocampestanol + Oxygen + NADPH <=> Cathasterone + NADP+ + H2O (R07430, EC 1.14.13.-). Catalysed by steroid 22S-hydroxylase: 133672985, 133694172.
- Cathasterone <=> Teasterone. Cathasterone + Oxygen + Reduced acceptor <=> Teasterone + H2O + Acceptor (R07431, EC 1.14.-.-). Catalysed by 3-epi-6-deoxocathasterone 23-monooxygenase: 133672776; 3-epi-6-deoxocathasterone 23-monooxygenase: 133695780, 133701085.
- Typhasterol <=> Castasterone. Typhasterol + NADPH + H+ + Oxygen <=> Castasterone + NADP+ + H2O (R07470, EC 1.14.-.-). Catalysed by typhasterol/6-deoxotyphasterol 2alpha-hydroxylase: 133690547, 133701931.
- trans,trans-Farnesyl diphosphate <=> ditrans,polycis-Polyprenyl diphosphate. trans,trans-Farnesyl diphosphate + n Isopentenyl diphosphate <=> ditrans,polycis-Polyprenyl diphosphate + n Diphosphate (R05556, EC 2.5.1.87). Catalysed by ditrans,polycis-polyprenyl diphosphate synthase: 133679233, 133681089, 133681173, 133693363, 133698647.
- trans,trans-Farnesyl diphosphate <=> alpha-Farnesene. trans,trans-Farnesyl diphosphate <=> alpha-Farnesene + Diphosphate (R08696, EC 4.2.3.46). Catalysed by alpha-farnesene synthase: 133702698, 133703982.
- trans,trans-Farnesyl diphosphate <=> S-Farnesyl protein. trans,trans-Farnesyl diphosphate + Protein-cysteine <=> S-Farnesyl protein + Diphosphate (R09844, EC 2.5.1.58). Catalysed by protein farnesyltransferase subunit beta: 133671595; protein farnesyltransferase/geranylgeranyltransferase type-1 subunit alpha: 133672468.
- S-Farnesyl protein <=> Protein C-terminal S-farnesyl-L-cysteine. S-Farnesyl protein + H2O <=> Protein C-terminal S-farnesyl-L-cysteine + Peptide (R09845, EC 3.4.24.84). Catalysed by STE24 endopeptidase: 133682756, 133690586; intramembrane prenyl-peptidase: 133688361.
- Protein C-terminal S-farnesyl-L-cysteine <=> Protein C-terminal S-farnesyl-L-cysteine methyl ester. S-Adenosyl-L-methionine + Protein C-terminal S-farnesyl-L-cysteine <=> S-Adenosyl-L-homocysteine + Protein C-terminal S-farnesyl-L-cysteine methyl ester (R04496, EC 2.1.1.100). Catalysed by protein-S-isoprenylcysteine O-methyltransferase: 133672786, 133693913.
- Farnesylcysteine <=> 2-trans,6-trans-Farnesal. Farnesylcysteine + Oxygen + H2O <=> 2-trans,6-trans-Farnesal + L-Cysteine + Hydrogen peroxide (R09562, EC 1.8.3.5, 1.8.3.6). Catalysed by prenylcysteine oxidase / farnesylcysteine lyase: 133672879, 133673146.
- Lanosterol <=> 4,4-Dimethyl-5alpha-cholesta-8,14,24-trien-3beta-ol. Lanosterol + 6 Reduced ferredoxin + 6 H+ + 3 Oxygen <=> 4,4-Dimethyl-5alpha-cholesta-8,14,24-trien-3beta-ol + Formate + 6 Oxidized ferredoxin + 4 H2O (R12323, EC 1.14.15.36). Catalysed by sterol 14alpha-demethylase: 133680593, 133701554.
- Zymosterol <=> 5alpha-Cholest-8-en-3beta-ol. Zymosterol + NADPH + H+ <=> 5alpha-Cholest-8-en-3beta-ol + NADP+ (R07498, EC 1.3.1.72). Catalysed by Delta24-sterol reductase: 133696281, 133705006.
- Acyl-carrier protein + Malonyl-CoA <=> Malonyl-[acyl-carrier protein]. Malonyl-CoA + Acyl-carrier protein <=> CoA + Malonyl-[acyl-carrier protein] (R01626, EC 2.3.1.39). Catalysed by [acyl-carrier-protein] S-malonyltransferase: 133679906, 133681136.
- Acetyl-CoA + Oxaloacetate <=> Citrate. ATP + Citrate + CoA <=> ADP + Orthophosphate + Acetyl-CoA + Oxaloacetate (R00352, EC 2.3.3.8). Catalysed by ATP citrate (pro-S)-lyase: 133670075, 133695130, 133696391, 133704755, 133705954.
- Acetyl-CoA <=> Malonyl-CoA. ATP + Acetyl-CoA + HCO3- <=> ADP + Orthophosphate + Malonyl-CoA (R00742, EC 6.4.1.2). Catalysed by acetyl-CoA carboxylase, biotin carboxylase subunit: 133673703, 133689846; acetyl-CoA carboxylase carboxyl transferase subunit alpha: 133676937, 133682663, 133689665; acetyl-CoA carboxylase / biotin carboxylase 1: 133692299, 133693583.
- Acetaldehyde <=> Acetate. Acetaldehyde + NAD+ + H2O <=> Acetate + NADH + H+ (R00710, EC 1.2.1.3). Catalysed by aldehyde dehydrogenase (NAD+): 133672470, 133676133, 133678704, 133690493, 133692280, 133693154, 133693897, 133695100, 133704165, 133704928; aldehyde dehydrogenase family 7 member A1: 133677502, 133700426.
- Acetate <=> Acetyl-CoA. ATP + Acetate + CoA <=> AMP + Diphosphate + Acetyl-CoA (R00235, EC 6.2.1.1). Catalysed by acetyl-CoA synthetase: 133682500; acetate/butyrate---CoA ligase: 133704591.
- Propanoyl-CoA + Acetyl-CoA <=> 2-Methylacetoacetyl-CoA. Propanoyl-CoA + Acetyl-CoA <=> CoA + 2-Methylacetoacetyl-CoA (R00927, EC 2.3.1.16). Catalysed by acetyl-CoA acyltransferase 1: 133680866, 133692535, 133692559, 133701467.
- cis-beta-D-Glucosyl-2-hydroxycinnamate <=> cis-2-Hydroxycinnamate. cis-beta-D-Glucosyl-2-hydroxycinnamate + H2O <=> cis-2-Hydroxycinnamate + D-Glucose (R04998, EC 3.2.1.21). Catalysed by beta-glucosidase: 133669169, 133678614, 133681103, 133687306, 133690603, 133695449, 133697576, 133697940, 133698148, 133699286, 133701169, 133704724; beta-glucosidase: 133668202, 133668203, 133669177, 133679990, 133680046, 133695460, 133704366, 133705902; beta-glucosidase: 133675891, 133678084, 133689490, 133698855, 133698872.
- trans-Cinnamate <=> Cinnamoyl-CoA. ATP + trans-Cinnamate + CoA <=> AMP + Diphosphate + Cinnamoyl-CoA (R02255, EC 6.2.1.12). Catalysed by 4-coumarate--CoA ligase: 133668402, 133670952, 133671392, 133673728, 133675718, 133678603, 133678671, 133678672, 133681050, 133687059, 133687901, 133699457, 133700527, 133701349.
- Cinnamoyl-CoA <=> p-Coumaroyl-CoA. Cinnamoyl-CoA + [Reduced NADPH---hemoprotein reductase] + Oxygen <=> p-Coumaroyl-CoA + [Oxidized NADPH---hemoprotein reductase] + H2O (R08815, EC 1.14.14.91). Catalysed by trans-cinnamate 4-monooxygenase: 133669123, 133674605, 133706363.
- p-Coumaroyl-CoA <=> p-Coumaroyl quinic acid. p-Coumaroyl-CoA + Quinate <=> CoA + p-Coumaroyl quinic acid (R07432, EC 2.3.1.133). Catalysed by shikimate O-hydroxycinnamoyltransferase: 133673891, 133673900, 133674471, 133680952, 133688125, 133688661, 133693190, 133694239, 133695427, 133695736, 133701544, 133702778.
- p-Coumaroyl quinic acid <=> Chlorogenate. p-Coumaroyl quinic acid + [Reduced NADPH---hemoprotein reductase] + Oxygen <=> Chlorogenate + [Oxidized NADPH---hemoprotein reductase] + H2O (R04342, EC 1.14.14.96). Catalysed by 5-O-(4-coumaroyl)-D-quinate 3'-monooxygenase: 133677240, 133677726, 133690078.
- Caffeoyl-CoA <=> Chlorogenate. Caffeoyl-CoA + Quinate <=> CoA + Chlorogenate (R01945, EC 2.3.1.133). Catalysed by shikimate O-hydroxycinnamoyltransferase: 133673891, 133673900, 133674471, 133680952, 133688125, 133688661, 133693190, 133694239, 133695427, 133695736, 133701544, 133702778.
- Caffeoyl-CoA <=> Eriodictyol chalcone. Caffeoyl-CoA + 3 Malonyl-CoA <=> Eriodictyol chalcone + 4 CoA + 3 CO2 (R07988, EC 2.3.1.74). Catalysed by chalcone synthase: 133678369, 133680869, 133680870, 133681977, 133701260, 133701261, 133701262.
- Very-long-chain acyl-CoA + Malonyl-CoA <=> Very-long-chain 3-oxoacyl-CoA. Very-long-chain acyl-CoA + Malonyl-CoA <=> Very-long-chain 3-oxoacyl-CoA + CO2 + CoA (R10825, EC 2.3.1.199). Catalysed by 3-ketoacyl-CoA synthase: 133669614, 133669852, 133670162, 133673936, 133675024, 133679291, 133679835, 133681438, 133684898, 133688068, 133689544, 133690120, 133691256, 133694273, 133695815, 133695991, 133696013, 133696985, 133697873, 133698013, 133699575, 133704672, 133705013, 133705955.
- Malonyl-CoA <=> Dodecanoyl-[acyl-carrier protein]. Malonyl-CoA + Acetyl-CoA <=> Dodecanoyl-[acyl-carrier protein] (R11671). Catalysed by 3-oxoacyl-[acyl-carrier protein] reductase: 133669239, 133670031, 133697391, 133705036; enoyl-[acyl-carrier protein] reductase I: 133677338, 133692413, 133702372; [acyl-carrier-protein] S-malonyltransferase: 133679906, 133681136.
- 4-Hydroxybenzoate + all-trans-Nonaprenyl diphosphate <=> 3-Nonaprenyl-4-hydroxybenzoate. all-trans-Nonaprenyl diphosphate + 4-Hydroxybenzoate <=> Diphosphate + 3-Nonaprenyl-4-hydroxybenzoate (R07273, EC 2.5.1.39). Catalysed by 4-hydroxybenzoate polyprenyltransferase: 133694790, 133694792.
- (9Z,12Z,15Z)-Octadecatrienoic acid <=> 9(S)-HPOT. (9Z,12Z,15Z)-Octadecatrienoic acid + Oxygen <=> 9(S)-HPOT (R07864, EC 1.13.11.12). Catalysed by lipoxygenase: 133671132, 133672716, 133680374, 133682403, 133683014, 133684340, 133696753, 133700383, 133700391, 133705630.
- 9(S)-HPOT <=> 9,10-EOT. 9(S)-HPOT <=> 9,10-EOT + H2O (R07865, EC 4.2.1.92). Catalysed by hydroperoxide dehydratase: 133680456, 133681701, 133692644, 133698406, 133698870.
- 9(S)-HPOT <=> 3,6-Nonadienal + 9-Oxononanoic acid. 9(S)-HPOT <=> 9-Oxononanoic acid + 3,6-Nonadienal (R07868). Catalysed by hydroperoxide lyase: 133682646.
- (9Z,12Z,15Z)-Octadecatrienoic acid <=> 2(R)-HPOT. (9Z,12Z,15Z)-Octadecatrienoic acid + Oxygen <=> 2(R)-HPOT (R12775, EC 1.13.11.92). Catalysed by fatty acid alpha-dioxygenase: 133677811, 133704350.
- 13(S)-HPOT <=> 3-Hexenal + 12-Oxo-9(Z)-dodecenoic acid. 13(S)-HPOT <=> 12-Oxo-9(Z)-dodecenoic acid + 3-Hexenal (R07870). Catalysed by hydroperoxide lyase: 133682646.
- 3-Hexenal <=> 3-Hexenol. 3-Hexenal + NADH + H+ <=> 3-Hexenol + NAD+ (R10783, EC 1.1.1.1). Catalysed by alcohol dehydrogenase class-P: 133672949, 133672986, 133672987, 133692200, 133693896, 133694662, 133694663, 133695325, 133698522, 133703726, 133703949.
- Mandelonitrile <=> Hydrogen cyanide. Mandelonitrile <=> Hydrogen cyanide + Benzaldehyde (R01767, EC 4.1.2.10). Catalysed by (R)-mandelonitrile lyase: 133704143.
- L-Cysteine + Hydrogen cyanide <=> 3-Cyano-L-alanine. L-Cysteine + Hydrogen cyanide <=> Hydrogen sulfide + 3-Cyano-L-alanine (R03524, EC 4.4.1.9). Catalysed by L-3-cyanoalanine synthase/ cysteine synthase: 133681958, 133692396.
- 3-Cyano-L-alanine <=> L-Aspartate. 3-Cyano-L-alanine + 2 H2O <=> L-Aspartate + Ammonia (R00486, EC 3.5.5.4). Catalysed by beta-cyano-L-alanine hydratase/nitrilase: 133676632, 133688958, 133699360.
- L-Aspartate <=> Oxaloacetate. L-Aspartate + 2-Oxoglutarate <=> Oxaloacetate + L-Glutamate (R00355, EC 2.6.1.1). Catalysed by aspartate aminotransferase, chloroplastic: 133674373, 133689398; aspartate aminotransferase, cytoplasmic: 133674943, 133688033, 133688640; aspartate aminotransferase, mitochondrial: 133681433, 133688827.
- Oxaloacetate <=> Phosphoenolpyruvate. ATP + Oxaloacetate <=> ADP + Phosphoenolpyruvate + CO2 (R00341, EC 4.1.1.49). Catalysed by phosphoenolpyruvate carboxykinase (ATP): 133672707, 133692035.
- Pyruvate <=> Phosphoenolpyruvate. ATP + Pyruvate <=> ADP + Phosphoenolpyruvate (R00200, EC 2.7.1.40). Catalysed by pyruvate kinase: 133669700, 133678661, 133678680, 133680078, 133689553, 133691410, 133692002, 133696001, 133697014, 133697662, 133700732, 133703237, 133705141, 133705622, 133705905, 133706261.
- Pyruvate <=> Acetyl-CoA. Pyruvate + CoA + NAD+ <=> Acetyl-CoA + CO2 + NADH + H+ (R00209, EC 1.2.1.104). Catalysed by pyruvate dehydrogenase E1 component subunit alpha: 133691989, 133697178, 133705645; pyruvate dehydrogenase E1 component subunit beta: 133671226, 133686885, 133699619, 133702145; dihydrolipoyl dehydrogenase: 133695684, 133704519, 133705870; pyruvate dehydrogenase E2 component (dihydrolipoyllysine-residue acetyltransferase): 133668382, 133669981, 133697470, 133701722, 133705573, 133705581.
- Phenylacetothiohydroximate <=> Benzyl-desulfoglucosinolate. UDP-glucose + Phenylacetothiohydroximate <=> UDP + Desulfoglucotropeolin (R03213, EC 2.4.1.195). Catalysed by N-hydroxythioamide S-beta-glucosyltransferase: 133676348.
- Caffeate <=> Caffeoyl-CoA. ATP + Caffeate + CoA <=> AMP + Diphosphate + Caffeoyl-CoA (R01943, EC 6.2.1.12). Catalysed by 4-coumarate--CoA ligase: 133668402, 133670952, 133671392, 133673728, 133675718, 133678603, 133678671, 133678672, 133681050, 133687059, 133687901, 133699457, 133700527, 133701349.
- Caffeate <=> Ferulate. S-Adenosyl-L-methionine + Caffeate <=> S-Adenosyl-L-homocysteine + Ferulate (R03366, EC 2.1.1.68). Catalysed by caffeic acid 3-O-methyltransferase / acetylserotonin O-methyltransferase / flavone 3'-O-methyltransferase: 133675947, 133678544, 133680856, 133680968, 133682250, 133682854, 133682858, 133682905, 133690742, 133690806, 133690883, 133692952, 133703911.
- Ferulate <=> Feruloyl-CoA. ATP + Ferulate + CoA <=> AMP + Diphosphate + Feruloyl-CoA (R02194, EC 6.2.1.12). Catalysed by 4-coumarate--CoA ligase: 133668402, 133670952, 133671392, 133673728, 133675718, 133678603, 133678671, 133678672, 133681050, 133687059, 133687901, 133699457, 133700527, 133701349.
- 5-Hydroxyferuloyl-CoA <=> 5-Hydroxyconiferaldehyde. 5-Hydroxyferuloyl-CoA + NADPH + H+ <=> 5-Hydroxyconiferaldehyde + CoA + NADP+ (R06569, EC 1.2.1.44). Catalysed by cinnamoyl-CoA reductase: 133669973, 133679429, 133679518, 133679519, 133680578, 133681195, 133681197, 133686195, 133699332, 133700114, 133700930, 133701570, 133701776.
- 5-Hydroxyconiferaldehyde <=> 5-Hydroxyconiferyl alcohol. 5-Hydroxyconiferaldehyde + NADPH + H+ <=> 5-Hydroxyconiferyl alcohol + NADP+ (R06570, EC 1.1.1.195). Catalysed by cinnamyl-alcohol dehydrogenase: 133680090, 133688042, 133692062, 133692803, 133703203; cinnamyl-alcohol dehydrogenase: 133674016, 133675498, 133678520, 133687985, 133693581, 133697551, 133702522, 133702588, 133702598, 133702626, 133702641, 133702999, 133703215, 133703260, 133703396, 133703909, 133703920, 133703984.
- 5-Hydroxyconiferyl alcohol <=> Sinapyl alcohol. 5-Hydroxyconiferyl alcohol + S-Adenosyl-L-methionine <=> Sinapyl alcohol + S-Adenosyl-L-homocysteine (R06577, EC 2.1.1.68). Catalysed by caffeic acid 3-O-methyltransferase / acetylserotonin O-methyltransferase / flavone 3'-O-methyltransferase: 133675947, 133678544, 133680856, 133680968, 133682250, 133682854, 133682858, 133682905, 133690742, 133690806, 133690883, 133692952, 133703911.
- Sinapyl alcohol <=> Syringyl lignin (R03919, EC 1.11.1.7). Catalysed by peroxidase: 133668149, 133668721, 133668983, 133668984, 133669127, 133669537, 133669571, 133670256, 133670888, 133671000, 133671558, 133671659, 133672250, 133672347, 133672634, 133672719, 133672731, 133672968, 133672969, 133672996, 133673195, 133673582, 133673842, 133674102, 133674537, 133675703, 133676329, 133676474, 133676775, 133677034, 133677050, 133677664, 133678085, 133678310, 133678391, 133678392, 133679098, 133681026, 133682103, 133688023, 133688856, 133689140, 133690462, 133691176, 133691572, 133692764, 133693618, 133693738, 133694213, 133695397, 133695466, 133695755, 133695809, 133695863, 133696000, 133696641, 133697347, 133698017, 133698320, 133698946, 133699017, 133699064, 133699985, 133700181, 133702223, 133702224, 133702225, 133702274, 133702368, 133703819, 133703967, 133704306, 133704692, 133704898, 133704899, 133705327, 133705901, 133705967, 133706050, 133706090; peroxiredoxin 6: 133704451.
- 5-Hydroxyferuloyl-CoA <=> Sinapoyl-CoA. 5-Hydroxyferuloyl-CoA + S-Adenosyl-L-methionine <=> Sinapoyl-CoA + S-Adenosyl-L-homocysteine (R06578, EC 2.1.1.104). Catalysed by caffeoyl-CoA O-methyltransferase: 133673899, 133679637, 133680529, 133696094, 133704683.
- Feruloyl-CoA <=> 6-Hydroxyferuloyl-CoA. Feruloyl-CoA + 2-Oxoglutarate + Oxygen <=> 6-Hydroxyferuloyl-CoA + Succinate + CO2 (R11549, EC 1.14.11.61). Catalysed by feruloyl-CoA 6-hydroxylase: 133684764, 133691396.
- Scopoletin <=> Scopolin. UDP-glucose + Scopoletin <=> UDP + Scopolin (R03594, EC 2.4.1.128). Catalysed by scopoletin glucosyltransferase: 133679492, 133679764, 133696951, 133703507.
- Scopoletin <=> Fraxetin. Scopoletin + 2-Oxoglutarate + Oxygen <=> Fraxetin + Succinate + CO2 (R12222, EC 1.14.11.60). Catalysed by scopoletin 8-hydroxylase: 133693505.
- Fraxetin <=> Sideretin. Fraxetin + [Reduced NADPH---hemoprotein reductase] + Oxygen <=> Sideretin + [Oxidized NADPH---hemoprotein reductase] + H2O (R12223, EC 1.14.14.164). Catalysed by fraxetin 5-hydroxylase: 133681497.
- Ferulate <=> 5-Hydroxyferulic acid. Ferulate + NADPH + H+ + Oxygen <=> 5-Hydroxyferulic acid + NADP+ + H2O (R07440, EC 1.14.13.-). Catalysed by ferulate-5-hydroxylase: 133673428, 133679394, 133693172.
- 5-Hydroxyferulic acid <=> Sinapate. S-Adenosyl-L-methionine + 5-Hydroxyferulic acid <=> S-Adenosyl-L-homocysteine + Sinapate (R02379, EC 2.1.1.68). Catalysed by caffeic acid 3-O-methyltransferase / acetylserotonin O-methyltransferase / flavone 3'-O-methyltransferase: 133675947, 133678544, 133680856, 133680968, 133682250, 133682854, 133682858, 133682905, 133690742, 133690806, 133690883, 133692952, 133703911.
- Sinapate <=> Sinapoyl-CoA. ATP + Sinapate + CoA <=> AMP + Diphosphate + Sinapoyl-CoA (R02221, EC 6.2.1.12). Catalysed by 4-coumarate--CoA ligase: 133668402, 133670952, 133671392, 133673728, 133675718, 133678603, 133678671, 133678672, 133681050, 133687059, 133687901, 133699457, 133700527, 133701349.
- 5-Hydroxyferulic acid <=> 5-Hydroxyferuloyl-CoA. 5-Hydroxyferulic acid + CoA + ATP <=> 5-Hydroxyferuloyl-CoA + AMP + Diphosphate (R06583, EC 6.2.1.12). Catalysed by 4-coumarate--CoA ligase: 133668402, 133670952, 133671392, 133673728, 133675718, 133678603, 133678671, 133678672, 133681050, 133687059, 133687901, 133699457, 133700527, 133701349.
- L-Tyrosine <=> 3,4-Dihydroxy-L-phenylalanine. Oxygen + 2 L-Tyrosine <=> 2 3,4-Dihydroxy-L-phenylalanine (R00031, EC 1.10.3.1). Catalysed by polyphenol oxidase: 133680997, 133684700, 133689705, 133697185, 133697364, 133698657, 133702875, 133703041, 133704460.
- 3,4-Dihydroxy-L-phenylalanine <=> Dopamine. 3,4-Dihydroxy-L-phenylalanine <=> Dopamine + CO2 (R02080, EC 4.1.1.28). Catalysed by aromatic-L-amino-acid/L-tryptophan decarboxylase: 133668960, 133668975, 133668990, 133692603, 133698517.
- Dopamine <=> 3,4-Dihydroxyphenylacetaldehyde. Dopamine + H2O + Oxygen <=> 3,4-Dihydroxyphenylacetaldehyde + Ammonia + Hydrogen peroxide (R04300, EC 1.4.3.21). Catalysed by primary-amine oxidase: 133675012, 133676577, 133676593, 133678674, 133696151, 133696696, 133697252, 133698060, 133704405.
- L-Tyrosine <=> 3-(4-Hydroxyphenyl)pyruvate. L-Tyrosine + 2-Oxoglutarate <=> 3-(4-Hydroxyphenyl)pyruvate + L-Glutamate (R00734, EC 2.6.1.1, 2.6.1.5, 2.6.1.9). Catalysed by aspartate aminotransferase, chloroplastic: 133674373, 133689398; tyrosine aminotransferase: 133670655, 133670979, 133671646, 133671705, 133672836, 133672920, 133702672; histidinol-phosphate aminotransferase: 133670242; aspartate aminotransferase, cytoplasmic: 133674943, 133688033, 133688640; aspartate aminotransferase, mitochondrial: 133681433, 133688827; bifunctional aspartate aminotransferase and glutamate/aspartate-prephenate aminotransferase: 133672487, 133695174.
- L-Tyrosine <=> Tyramine. L-Tyrosine <=> Tyramine + CO2 (R00736, EC 4.1.1.28). Catalysed by aromatic-L-amino-acid/L-tryptophan decarboxylase: 133668960, 133668975, 133668990, 133692603, 133698517.
- Caffeic aldehyde <=> Caffeoyl-CoA. Caffeic aldehyde + CoA + NADP+ <=> Caffeoyl-CoA + NADPH + H+ (R01941, EC 1.2.1.44). Catalysed by cinnamoyl-CoA reductase: 133669973, 133679429, 133679518, 133679519, 133680578, 133681195, 133681197, 133686195, 133699332, 133700114, 133700930, 133701570, 133701776.
- Caffeic aldehyde <=> Caffeyl alcohol. Caffeic aldehyde + NADPH + H+ <=> Caffeyl alcohol + NADP+ (R06571, EC 1.1.1.195). Catalysed by cinnamyl-alcohol dehydrogenase: 133680090, 133688042, 133692062, 133692803, 133703203.
- Caffeyl alcohol <=> Coniferyl alcohol. Caffeyl alcohol + S-Adenosyl-L-methionine <=> Coniferyl alcohol + S-Adenosyl-L-homocysteine (R06575, EC 2.1.1.68). Catalysed by caffeic acid 3-O-methyltransferase / acetylserotonin O-methyltransferase / flavone 3'-O-methyltransferase: 133675947, 133678544, 133680856, 133680968, 133682250, 133682854, 133682858, 133682905, 133690742, 133690806, 133690883, 133692952, 133703911.
- Coniferyl alcohol <=> Coniferin. UDP-glucose + Coniferyl alcohol <=> UDP + Coniferin (R02594, EC 2.4.1.111). Catalysed by coniferyl-alcohol glucosyltransferase: 133672712, 133672855, 133673124.
- Coniferyl alcohol <=> Guaiacyl lignin (R02596, EC 1.11.1.7). Catalysed by peroxidase: 133668149, 133668721, 133668983, 133668984, 133669127, 133669537, 133669571, 133670256, 133670888, 133671000, 133671558, 133671659, 133672250, 133672347, 133672634, 133672719, 133672731, 133672968, 133672969, 133672996, 133673195, 133673582, 133673842, 133674102, 133674537, 133675703, 133676329, 133676474, 133676775, 133677034, 133677050, 133677664, 133678085, 133678310, 133678391, 133678392, 133679098, 133681026, 133682103, 133688023, 133688856, 133689140, 133690462, 133691176, 133691572, 133692764, 133693618, 133693738, 133694213, 133695397, 133695466, 133695755, 133695809, 133695863, 133696000, 133696641, 133697347, 133698017, 133698320, 133698946, 133699017, 133699064, 133699985, 133700181, 133702223, 133702224, 133702225, 133702274, 133702368, 133703819, 133703967, 133704306, 133704692, 133704898, 133704899, 133705327, 133705901, 133705967, 133706050, 133706090; peroxiredoxin 6: 133704451.
- Coniferyl alcohol <=> 5-Hydroxyconiferyl alcohol. Coniferyl alcohol + NADPH + H+ + Oxygen <=> 5-Hydroxyconiferyl alcohol + NADP+ + H2O (R06573, EC 1.14.13.-). Catalysed by ferulate-5-hydroxylase: 133673428, 133679394, 133693172.
- Caffeic aldehyde <=> Coniferyl aldehyde. Caffeic aldehyde + S-Adenosyl-L-methionine <=> Coniferyl aldehyde + S-Adenosyl-L-homocysteine (R06574, EC 2.1.1.68). Catalysed by caffeic acid 3-O-methyltransferase / acetylserotonin O-methyltransferase / flavone 3'-O-methyltransferase: 133675947, 133678544, 133680856, 133680968, 133682250, 133682854, 133682858, 133682905, 133690742, 133690806, 133690883, 133692952, 133703911.
- Coniferyl aldehyde <=> Ferulate. Coniferyl aldehyde + H2O + NAD+ <=> Ferulate + NADH + H+ (R05700, EC 1.2.1.68). Catalysed by coniferyl-aldehyde dehydrogenase: 133674530.
- Coniferyl aldehyde <=> Ferulate. Coniferyl aldehyde + H2O + NADP+ <=> Ferulate + NADPH + H+ (R05701, EC 1.2.1.68). Catalysed by coniferyl-aldehyde dehydrogenase: 133674530.
- 4-Coumaryl alcohol <=> 4-Hydroxycinnamyl alcohol 4-D-glucoside. UDP-glucose + 4-Coumaryl alcohol <=> UDP + 4-Hydroxycinnamyl alcohol 4-D-glucoside (R04005, EC 2.4.1.111). Catalysed by coniferyl-alcohol glucosyltransferase: 133672712, 133672855, 133673124.
- 4-Coumaryl alcohol <=> p-Hydroxyphenyl lignin (R04007, EC 1.11.1.7). Catalysed by peroxidase: 133668149, 133668721, 133668983, 133668984, 133669127, 133669537, 133669571, 133670256, 133670888, 133671000, 133671558, 133671659, 133672250, 133672347, 133672634, 133672719, 133672731, 133672968, 133672969, 133672996, 133673195, 133673582, 133673842, 133674102, 133674537, 133675703, 133676329, 133676474, 133676775, 133677034, 133677050, 133677664, 133678085, 133678310, 133678391, 133678392, 133679098, 133681026, 133682103, 133688023, 133688856, 133689140, 133690462, 133691176, 133691572, 133692764, 133693618, 133693738, 133694213, 133695397, 133695466, 133695755, 133695809, 133695863, 133696000, 133696641, 133697347, 133698017, 133698320, 133698946, 133699017, 133699064, 133699985, 133700181, 133702223, 133702224, 133702225, 133702274, 133702368, 133703819, 133703967, 133704306, 133704692, 133704898, 133704899, 133705327, 133705901, 133705967, 133706050, 133706090; peroxiredoxin 6: 133704451.
- 5-O-Caffeoylshikimic acid <=> Caffeate. 5-O-Caffeoylshikimic acid + H2O <=> Caffeate + Shikimate (R10701, EC 3.1.1.-). Catalysed by caffeoylshikimate esterase: 133670465, 133701908, 133705542.
- Sinapoyl aldehyde <=> Sinapoyl-CoA. Sinapoyl aldehyde + CoA + NADP+ <=> Sinapoyl-CoA + NADPH + H+ (R02220, EC 1.2.1.44). Catalysed by cinnamoyl-CoA reductase: 133669973, 133679429, 133679518, 133679519, 133680578, 133681195, 133681197, 133686195, 133699332, 133700114, 133700930, 133701570, 133701776.
- Sinapoyl aldehyde <=> Sinapate. Sinapoyl aldehyde + NAD+ + H2O <=> Sinapate + NADH + H+ (R07441, EC 1.2.1.68). Catalysed by coniferyl-aldehyde dehydrogenase: 133674530.
- Sinapoyl aldehyde <=> Sinapate. Sinapoyl aldehyde + NADP+ + H2O <=> Sinapate + NADPH + H+ (R07442, EC 1.2.1.68). Catalysed by coniferyl-aldehyde dehydrogenase: 133674530.
- Geranylgeranyl diphosphate <=> Phytyl diphosphate. Geranylgeranyl diphosphate + 3 H+ + 3 NADPH <=> Phytyl diphosphate + 3 NADP+ (R02063, EC 1.3.1.83). Catalysed by geranylgeranyl diphosphate/geranylgeranyl-bacteriochlorophyllide a reductase: 133675214, 133678089, 133679837, 133699886.
- Geranylgeranyl diphosphate <=> all-trans-Nonaprenyl diphosphate. Geranylgeranyl diphosphate + 5 Isopentenyl diphosphate <=> all-trans-Nonaprenyl diphosphate + 5 Diphosphate (R09251, EC 2.5.1.85). Catalysed by all-trans-nonaprenyl-diphosphate synthase: 133702927.
- Geranylgeranyl diphosphate <=> (E,E)-Geranyllinalool. Geranylgeranyl diphosphate + H2O <=> (E,E)-Geranyllinalool + Diphosphate (R10533, EC 4.2.3.144). Catalysed by geranyllinalool synthase: 133698479.
- (E,E)-Geranyllinalool <=> (E,E)-4,8,12-Trimethyltrideca-1,3,7,11-tetraene. (E,E)-Geranyllinalool + [Reduced NADPH---hemoprotein reductase] + Oxygen <=> (E,E)-4,8,12-Trimethyltrideca-1,3,7,11-tetraene + But-3-en-2-one + [Oxidized NADPH---hemoprotein reductase] + 2 H2O (R10562, EC 1.14.14.58). Catalysed by trimethyltridecatetraene/dimethylnonatriene synthase: 133669566, 133698435.
- ent-7alpha-Hydroxykaur-16-en-19-oic acid <=> 6beta,7beta-Dihydroxykaurenoic acid. ent-7alpha-Hydroxykaur-16-en-19-oic acid + [Reduced NADPH---hemoprotein reductase] + Oxygen <=> 6beta,7beta-Dihydroxykaurenoic acid + [Oxidized NADPH---hemoprotein reductase] + H2O (R06296, EC 1.14.14.107). Catalysed by ent-kaurenoic acid monooxygenase: 133669310, 133682529.
- all-trans-Neurosporene <=> beta-Zeacarotene (R04801, EC 5.5.1.19). Catalysed by lycopene beta-cyclase: 133677480, 133690041.
- Dimethylallyl diphosphate <=> tRNA containing 6-isopentenyladenosine. Dimethylallyl diphosphate + tRNA adenine <=> Diphosphate + tRNA containing 6-isopentenyladenosine (R01122, EC 2.5.1.75). Catalysed by tRNA dimethylallyltransferase: 133679259, 133693674.
- cis-Zeatin <=> O-beta-D-Glucopyranosyl-cis-zeatin. UDP-glucose + cis-Zeatin <=> UDP + O-beta-D-Glucopyranosyl-cis-zeatin (R07260, EC 2.4.1.215). Catalysed by cis-zeatin O-glucosyltransferase: 133677069, 133687905, 133687939.
- Dimethylallyl diphosphate <=> N6-(delta2-Isopentenyl)-adenosine 5'-monophosphate. Dimethylallyl diphosphate + AMP <=> Diphosphate + N6-(delta2-Isopentenyl)-adenosine 5'-monophosphate (R04038, EC 2.5.1.27). Catalysed by adenylate dimethylallyltransferase (cytokinin synthase): 133682258, 133696608, 133697000, 133699438, 133704162, 133704584.
- N6-(delta2-Isopentenyl)-adenosine 5'-monophosphate <=> trans-Zeatin riboside monophosphate. N6-(delta2-Isopentenyl)-adenosine 5'-monophosphate + [Reduced NADPH---hemoprotein reductase] + Oxygen <=> trans-Zeatin riboside monophosphate + [Oxidized NADPH---hemoprotein reductase] + H2O (R08055). Catalysed by cytokinin trans-hydroxylase: 133699021.
- Dihydrozeatin <=> Dihydrozeatin-O-glucoside. Dihydrozeatin + UDP-glucose <=> Dihydrozeatin-O-glucoside + UDP (R08076, EC 2.4.1.-). Catalysed by UDP-glucosyltransferase 73C: 133677865.
- N6-(Delta2-Isopentenyl)-adenine <=> Adenine. N6-(Delta2-Isopentenyl)-adenine + H2O + Acceptor <=> Adenine + 3-Methyl-2-butenal + Reduced acceptor (R05708, EC 1.5.99.12). Catalysed by cytokinin dehydrogenase: 133673456, 133676551, 133681182, 133687943, 133688605, 133690246, 133692478, 133695007, 133700666.

The pathway described above: Biosynthesis of secondary metabolites - Populus nigra (Lombardy poplar)
KEGG pathway pnz01110
